AGORA2 Staphylococcus hominis subsp hominis C80: Propanoate metabolism
Organism: Staphylococcus hominis subsp hominis C80
8 reactions and 7 genes.

reaction | equation | compartment | EC | gene rule | PMID
2-Hydroxybutyrate:NAD+ Oxidoreductase | 2-Hydroxybutyrate + NAD+ <-> 2-Oxobutanoate + H+ + NADH | cytosol | 1.1.1.27 | g.1455.peg.1495 | -
Acetoacetyl Coenzyme A:Acetate Coa-Transferase | Acetoacetate + ATP + CoA -> Acetoacetyl-CoA + AMP + Diphosphate | cytosol | 6.2.1.16 | unknown gene and g.1455.peg.294 | -
(S)-Methylmalonyl-CoA hydrolase | H2O + (S)-methylmalonyl-CoA(5-) <-> Methylmalonate + CoA + H+ | cytosol | - | g.1455.peg.2015 | -
3-Oxopropanoate:NADP+ oxidoreductase (decarboxylating, CoA-acetylating) | CoA + 3-oxopropanoate + NADP+ <-> H+ + Malonyl-CoA + NADPH | cytosol | - | g.1455.peg.621 | -
Malonyl CoA pyruvate carboxytransferase | Malonyl-CoA + Pyruvate <-> Acetyl-CoA + Oxaloacetate | cytosol | - | g.1455.peg.440 | -
S 2 Methyl 3 oxopropanoyl CoA pyruvate carboxyltransferase | (S)-methylmalonyl-CoA(5-) + Pyruvate <-> Oxaloacetate + Propanoyl-CoA | cytosol | - | g.1455.peg.440 | -
Phosphate acetyltransferase | phosphate + Propanoyl-CoA -> CoA + Propanoyl phosphate | cytosol | 2.3.1.8 | g.1455.peg.590 | -
Propionate kinase | ADP + Propanoyl phosphate <-> ATP + Propionate | cytosol | 2.7.2.1 | g.1455.peg.295 | -